Pathway: Degradation of aromatic compounds - Bradyrhizobium sp. BF49
KEGG pathway brad01220
Organism: Bradyrhizobium sp. BF49 (Prokaryotes > Bacteria > Alphaproteobacteria > Bradyrhizobium)
Genes are placed on KEGG's reference pathway by orthology. The organism may not use every step.
Class: Pathway map

Homoprotocatechuate degradation, homoprotocatechuate => 2-oxohept-3-enedioate (module M00533, partly present)
1) 3,4-Dihydroxyphenylacetate => 2-Hydroxy-5-carboxymethylmuconate semialdehyde. 3,4-Dihydroxyphenylacetate + Oxygen <=> 2-Hydroxy-5-carboxymethylmuconate semialdehyde (R03303, EC 1.13.11.15). Catalysed by 3,4-dihydroxyphenylacetate 2,3-dioxygenase: BF49_2116.
2) 2-Hydroxy-5-carboxymethylmuconate semialdehyde => 5-Carboxymethyl-2-hydroxymuconate. 2-Hydroxy-5-carboxymethylmuconate semialdehyde + NAD+ + H2O <=> 5-Carboxymethyl-2-hydroxymuconate + NADH + H+ (R04418, EC 1.2.1.60). Catalysed by 5-carboxymethyl-2-hydroxymuconic-semialdehyde dehydrogenase: BF49_1724.
3) 5-Carboxymethyl-2-hydroxymuconate <=> 5-Carboxy-2-oxohept-3-enedioate (R04379, EC 5.3.3.10). Catalysed by 5-carboxymethyl-2-hydroxymuconate isomerase: BF49_1723.
4) 5-Carboxy-2-oxohept-3-enedioate => 2-Hydroxyhepta-2,4-dienedioate. Reaction R04380. No gene is listed for this step.
5) 2-Hydroxyhepta-2,4-dienedioate => 2-Oxohept-3-enedioate. Reaction R04134. No gene is listed for this step.

Catechol ortho-cleavage, catechol => 3-oxoadipate (module M00568, partly present)
1) Catechol => cis,cis-Muconate. Catechol + Oxygen <=> cis,cis-Muconate (R00817, EC 1.13.11.1). Catalysed by catechol 1,2-dioxygenase: BF49_7260.
2) cis,cis-Muconate => (S)-5-Oxo-2,5-dihydrofuran-2-acetate. Reaction R06989. No gene is listed for this step.
3) (S)-5-Oxo-2,5-dihydrofuran-2-acetate => 2-Oxo-2,3-dihydrofuran-5-acetate. Reaction R06990. No gene is listed for this step.
4) 2-Oxo-2,3-dihydrofuran-5-acetate => 3-Oxoadipate. 2-Oxo-2,3-dihydrofuran-5-acetate + H2O <=> 3-Oxoadipate (R02991, EC 3.1.1.24). Catalysed by 3-oxoadipate enol-lactonase: BF49_5253, BF49_5981.

Further reactions
  Catechol => 2-Hydroxymuconate semialdehyde. Catechol + Oxygen <=> 2-Hydroxymuconate semialdehyde (R00816, EC 1.13.11.2). Catalysed by catechol 2,3-dioxygenase: BF49_2811, BF49_7169.
  2-Hydroxymuconate <=> gamma-Oxalocrotonate (R03966, EC 5.3.2.6). Catalysed by 4-oxalocrotonate tautomerase: BF49_2990, BF49_6368.
  2-Hydroxy-2,4-pentadienoate => 4-Hydroxy-2-oxopentanoate. 2-Hydroxy-2,4-pentadienoate + H2O <=> 4-Hydroxy-2-oxopentanoate (R02601, EC 4.2.1.80). Catalysed by 2-keto-4-pentenoate hydratase: BF49_2647.
  4-Methylcatechol => 2-Hydroxy-5-methyl-cis,cis-muconic semialdehyde. 4-Methylcatechol + Oxygen <=> 2-Hydroxy-5-methyl-cis,cis-muconic semialdehyde (R05295, EC 1.13.11.2). Catalysed by catechol 2,3-dioxygenase: BF49_2811, BF49_7169.
  2-Hydroxy-5-methyl-cis,cis-muconate <=> 2-Oxo-5-methyl-cis-muconate (R05389, EC 5.3.2.6). Catalysed by 4-oxalocrotonate tautomerase: BF49_2990, BF49_6368.
  trans-Cinnamate => cis-3-(3-Carboxyethenyl)-3,5-cyclohexadiene-1,2-diol. trans-Cinnamate + Oxygen + NADH + H+ <=> cis-3-(3-Carboxyethenyl)-3,5-cyclohexadiene-1,2-diol + NAD+ (R06783, EC 1.14.12.19). Catalysed by 3-phenylpropionate/trans-cinnamate dioxygenase ferredoxin reductase component: BF49_1851.
  trans-3-Hydroxycinnamate => trans-2,3-Dihydroxycinnamate. trans-3-Hydroxycinnamate + Oxygen + NADH + H+ <=> trans-2,3-Dihydroxycinnamate + H2O + NAD+ (R06787, EC 1.14.13.127). Catalysed by 3-(3-hydroxy-phenyl)propionate hydroxylase: BF49_0499, BF49_6344.
  Phthalate => cis-4,5-Dihydroxycyclohexa-1(6),2-diene-1,2-dicarboxylate. Phthalate + Oxygen + NADH + H+ <=> cis-4,5-Dihydroxycyclohexa-1(6),2-diene-1,2-dicarboxylate + NAD+ (R03630, EC 1.14.12.7). Catalysed by phthalate 4,5-dioxygenase: BF49_7248.
  4-Methylcatechol => 3-Methyl-cis,cis-hexadienedioate. 4-Methylcatechol + Oxygen <=> 3-Methyl-cis,cis-hexadienedioate (R05299, EC 1.13.11.1). Catalysed by catechol 1,2-dioxygenase: BF49_7260.
  3,4-Dihydroxybenzoate => 3-Carboxy-cis,cis-muconate. 3,4-Dihydroxybenzoate + Oxygen <=> 3-Carboxy-cis,cis-muconate (R01631, EC 1.13.11.3). Catalysed by protocatechuate 3,4-dioxygenase, alpha subunit: BF49_2610, BF49_7258; protocatechuate 3,4-dioxygenase, beta subunit: BF49_2611, BF49_7259.
  3-Carboxy-cis,cis-muconate => 2-Carboxy-2,5-dihydro-5-oxofuran-2-acetate. 2-Carboxy-2,5-dihydro-5-oxofuran-2-acetate <=> 3-Carboxy-cis,cis-muconate (R03307, EC 5.5.1.2). Catalysed by 3-carboxy-cis,cis-muconate cycloisomerase: BF49_1527, BF49_4053, BF49_5982.
  2-Carboxy-2,5-dihydro-5-oxofuran-2-acetate => 2-Oxo-2,3-dihydrofuran-5-acetate. 2-Carboxy-2,5-dihydro-5-oxofuran-2-acetate <=> 2-Oxo-2,3-dihydrofuran-5-acetate + CO2 (R03470, EC 4.1.1.44). Catalysed by 4-carboxymuconolactone decarboxylase: BF49_3273, BF49_5980, BF49_6918, BF49_7168.
  4-Hydroxybenzoate => 3,4-Dihydroxybenzoate. 4-Hydroxybenzoate + Oxygen + NADPH + H+ <=> 3,4-Dihydroxybenzoate + NADP+ + H2O (R01298, EC 1.14.13.2). Catalysed by p-hydroxybenzoate 3-monooxygenase: BF49_2608, BF49_4153.
  2,3-Dihydroxytoluene => 2-Hydroxy-6-keto-2,4-heptadienoate. 2,3-Dihydroxytoluene + Oxygen <=> 2-Hydroxy-6-keto-2,4-heptadienoate (R04089, EC 1.13.11.2). Catalysed by catechol 2,3-dioxygenase: BF49_2811, BF49_7169.
  epsilon-Caprolactone => 6-Hydroxyhexanoic acid. epsilon-Caprolactone + H2O <=> 6-Hydroxyhexanoic acid (R03751, EC 3.1.1.17). Catalysed by gluconolactonase: BF49_1312, BF49_1373, BF49_1736, BF49_1865, BF49_1874, BF49_4948, BF49_5226.
  3-Vinylcatechol => 2-Hydroxy-6-oxoocta-2,4,7-trienoate. 3-Vinylcatechol + Oxygen <=> 2-Hydroxy-6-oxoocta-2,4,7-trienoate (R05404, EC 1.13.11.2). Catalysed by catechol 2,3-dioxygenase: BF49_2811, BF49_7169.
  2,4-Dichlorophenoxyacetate => 2,4-Dichlorophenol. 2,4-Dichlorophenoxyacetate + 2-Oxoglutarate + Oxygen <=> 2,4-Dichlorophenol + Glyoxylate + Succinate + CO2 (R05419, EC 1.14.11.-). Catalysed by 2,4-dichlorophenoxyacetate dioxygenase: BF49_4270.
  2-Chloromaleylacetate => 2-Maleylacetate. 2-Chloromaleylacetate + NADH <=> 2-Maleylacetate + NAD+ + Cl- (R05355, EC 1.3.1.32). Catalysed by maleylacetate reductase: BF49_1390, BF49_7192.
  4-Chlorophenoxyacetate => 4-Chlorophenol. 4-Chlorophenoxyacetate + 2-Oxoglutarate + Oxygen <=> 4-Chlorophenol + Glyoxylate + Succinate + CO2 (R05493, EC 1.14.11.-). Catalysed by 2,4-dichlorophenoxyacetate dioxygenase: BF49_4270.
  3-(3-Hydroxyphenyl)propanoic acid => 3-(2,3-Dihydroxyphenyl)propanoate. 3-(3-Hydroxyphenyl)propanoic acid + Oxygen + NADH + H+ <=> 3-(2,3-Dihydroxyphenyl)propanoate + H2O + NAD+ (R06786, EC 1.14.13.127). Catalysed by 3-(3-hydroxy-phenyl)propionate hydroxylase: BF49_0499, BF49_6344.
  Phenylpropanoate => cis-3-(Carboxy-ethyl)-3,5-cyclo-hexadiene-1,2-diol. Phenylpropanoate + Oxygen + NADH + H+ <=> cis-3-(Carboxy-ethyl)-3,5-cyclo-hexadiene-1,2-diol + NAD+ (R06782, EC 1.14.12.19). Catalysed by 3-phenylpropionate/trans-cinnamate dioxygenase ferredoxin reductase component: BF49_1851.
  1-Hydroxymethylnaphthalene => 1-Naphthaldehyde. 1-Hydroxymethylnaphthalene + NAD+ <=> 1-Naphthaldehyde + NADH + H+ (R06917, EC 1.1.1.1). Catalysed by S-(hydroxymethyl)glutathione dehydrogenase / alcohol dehydrogenase: BF49_4089, BF49_5355, BF49_5361; alcohol dehydrogenase, propanol-preferring: BF49_0969, BF49_1904.
  (2-Naphthyl)methanol => 2-Naphthaldehyde. (2-Naphthyl)methanol + NAD+ <=> 2-Naphthaldehyde + NADH + H+ (R06927, EC 1.1.1.1). Catalysed by S-(hydroxymethyl)glutathione dehydrogenase / alcohol dehydrogenase: BF49_4089, BF49_5355, BF49_5361; alcohol dehydrogenase, propanol-preferring: BF49_0969, BF49_1904.
  2-Bromomaleylacetate => 2-Maleylacetate. 2-Bromomaleylacetate + NADH + H+ <=> 2-Maleylacetate + NAD+ + Bromide (R07781, EC 1.3.1.32). Catalysed by maleylacetate reductase: BF49_1390, BF49_7192.
